Transport in Mycoplasmoides pneumoniae
Subsystem of 2104.464 (emmamglass/PATHGENN), a genome-scale metabolic model of Mycoplasmoides pneumoniae. It holds 46 reactions.
The model file names no subsystems; reactions are grouped by the subsystem or pathway that their identifiers have in BiGG, VMH, KEGG or MetaCyc, so a group may be only a fragment of its pathway.

1. deoxycytidine transport via diffusion (extracellular to periplasm) (rxn08317_c)
   Deoxycytidine [extracellular] <-> Deoxycytidine [cytosol]

2. Riboflavin permease (rxn05224_c)
   Riboflavin [extracellular] <-> Riboflavin [cytosol]

3. TRANS-RXN-227.cm (rxn29082_c)
   Citrulline [extracellular] <-> Citrulline [cytosol]

4. magnesium transport in/out via permease (no H+) (rxn05616_c), EC 1.A.35.-.-
   Mg [extracellular] <-> Mg [cytosol]

5. Pantothenate sodium symporter (periplasm) (rxn09165_c)
   Na+ [extracellular] + PAN [extracellular] <-> PAN [cytosol] + Na+ [cytosol]

6. Cotransport of L-phenylalanine and H+ (rxn40745_c)
   2 L-Phenylalanine [extracellular] + 2 H+ [extracellular] <-> 2 L-Phenylalanine [cytosol] + 2 H+ [cytosol]

7. L-threonine  via sodium symport (periplasm) (rxn09306_c)
   L-Threonine [extracellular] + Na+ [extracellular] <-> L-Threonine [cytosol] + Na+ [cytosol]

8. Oxalate transport via proton symport (rxn12615_c)
   Oxalate [extracellular] + 2 H+ [extracellular] <-> Oxalate [cytosol] + 2 H+ [cytosol]

9. TRANS-RXN-213.ce (rxn27362_c)
   Formate [extracellular] + Oxalate [extracellular] <-> Formate [cytosol] + Oxalate [cytosol]

10. calcium efflux  via ABC system (rxn05513_c), EC 3.6.3.-, 3.6.3.8, 7.2.2.h
   H2O [extracellular] + Ca2+ [extracellular] + ATP [cytosol] <-> Ca2+ [cytosol] + ADP [cytosol] + Phosphate [cytosol] + H+ [cytosol]

11. Cotransport of L-methionine and H+ (rxn47471_c)
   2 L-Methionine [extracellular] + 2 H+ [extracellular] <-> 2 L-Methionine [cytosol] + 2 H+ [cytosol]

12. Cotransport of L-alanine and H+ (rxn47859_c)
   2 L-Alanine [extracellular] + 2 H+ [extracellular] <-> 2 L-Alanine [cytosol] + 2 H+ [cytosol]

13. cobalt (Co+2) transport via diffusion (extracellular to periplasm) (rxn08241_c)
   Co2+ [extracellular] <-> Co2+ [cytosol]

14. Chloride/Proton Antiport (rxn08233_c)
   2 Cl- [extracellular] + H+ [extracellular] <-> H+ [cytosol] + 2 Cl- [cytosol]

15. Cotransport of L-histidine and H+ (rxn44825_c)
   2 L-Histidine [extracellular] + 2 H+ [extracellular] <-> 2 L-Histidine [cytosol] + 2 H+ [cytosol]

16. Trans-Rxnbwi-115362.Ce.Maizeexp.Val_Val (rxn05245_c)
   L-Valine [extracellular] <-> L-Valine [cytosol]

17. Cotransport of L-leucine and H+ (rxn46214_c)
   2 H+ [extracellular] + 2 L-Leucine [extracellular] <-> 2 L-Leucine [cytosol] + 2 H+ [cytosol]

18. Na+/Proline-L Symporter (rxn05221_c)
   L-Proline [extracellular] + Na+ [extracellular] <-> L-Proline [cytosol] + Na+ [cytosol]

19. Phosphate Transport In/Out Via Three Na+ Symporter (rxn05313_c), EC 2.A.58.-.-
   Phosphate [extracellular] + 3 Na+ [extracellular] <-> Phosphate [cytosol] + 3 Na+ [cytosol]

20. Uracil Permease (rxn05197_c), EC 2.A.40.-.-
   H+ [extracellular] + Uracil [extracellular] <-> H+ [cytosol] + Uracil [cytosol]

21. Light_rxn_1 (rxn31584_c)
   2 NADPH [cytosol] + O2 [cytosol] + 14 H+ [cytosol] -> 2 H2O [extracellular] + 2 NADP [cytosol] + 12 H+ [extracellular]

22. Fructose transport via PEP:Pyr PTS (f6p generating) (rxn10175_c)
   Phosphoenolpyruvate [cytosol] + D-Fructose [extracellular] -> Pyruvate [cytosol] + D-fructose-6-phosphate [cytosol]

23. Vitamin B6 Transport (Plasma Membrane) (rxn13097_c)
   Pyridoxol [extracellular] <-> Pyridoxol [cytosol]

24. nitrate transport in via proton symport (rxn05627_c)
   H+ [extracellular] + Nitrate [extracellular] <-> H+ [cytosol] + Nitrate [cytosol]

25. L-asparagine transport via ABC system (periplasm) (rxn08160_c), EC 3.6.3.21
   L-Asparagine [extracellular] + H2O [extracellular] + ATP [cytosol] -> L-Asparagine [cytosol] + ADP [cytosol] + Phosphate [cytosol] + H+ [cytosol]

26. Trans-Rxnbwi-115362.Ce.Maizeexp.Asn_Asn (rxn05220_c)
   L-Asparagine [extracellular] <-> L-Asparagine [cytosol]

27. Nicotinamide Transport (rxn10867_c)
   Nicotinamide [extracellular] <-> Nicotinamide [cytosol]

28. TRANS-RXN0-240.cp (rxn29122_c)
   BIOT [extracellular] <-> BIOT [cytosol]

29. Light_rxn_2 (rxn31585_c)
   3 ADP [cytosol] + 3 Phosphate [extracellular] + 14 H+ [extracellular] <-> 3 H2O [cytosol] + 3 ATP [cytosol] + 11 H+ [cytosol]

30. manganese transport in via permease (no H+) (rxn08947_c)
   Mn2+ [extracellular] <-> Mn2+ [cytosol]

31. Cotransport of L-cysteine and H+ (rxn47074_c)
   2 H+ [extracellular] + 2 L-Cysteine [extracellular] <-> 2 H+ [cytosol] + 2 L-Cysteine [cytosol]

32. ATP phosphohydrolase (polar-amino-acid-importing) (rxn18579_c), EC 3.6.3.21
   H2O [extracellular] + ATP [cytosol] + L-Tyrosine [extracellular] -> ADP [cytosol] + Phosphate [cytosol] + H+ [cytosol] + L-Tyrosine [cytosol]

33. Folate Transport (Plasma Membrane) (rxn29888_c)
   Folate [extracellular] <-> Folate [cytosol]

34. Dicarboxylate/tricarboxylate carrier (akg:icit) (rxn34483_c)
   Isocitrate [extracellular] + 2-Oxoglutarate [extracellular] <-> 2-Oxoglutarate [cytosol] + Isocitrate [cytosol]

35. sulfate transport in via proton symport (rxn05651_c), EC 2.A.53.-.-
   Sulfate [extracellular] + H+ [extracellular] <-> Sulfate [cytosol] + H+ [cytosol]

36. Thiamine Transport Via Abc System (rxn05177_c), EC 7.6.2.p
   Thiamin [extracellular] + H2O [extracellular] + ATP [cytosol] -> ADP [cytosol] + Phosphate [cytosol] + H+ [cytosol] + Thiamin [cytosol]

37. deoxyadenosine transport via diffusion (extracellular to periplasm) (rxn08293_c)
   Deoxyadenosine [extracellular] <-> Deoxyadenosine [cytosol]

38. rxn46442_c, EC 7.2.4.d
   H+ [extracellular] + Malonate [extracellular] + Na+ [extracellular] <-> CO2 [cytosol] + Acetate [cytosol] + Na+ [cytosol]

39. Nonpolar-Amino-Acid-Transporting Atpase (rxn18585_c), EC 3.6.3.22
   H2O [extracellular] + ATP [cytosol] + L-Tryptophan [extracellular] -> ADP [cytosol] + Phosphate [cytosol] + L-Tryptophan [cytosol] + H+ [cytosol]

40. sodium independent glutamine/arginine exchange (rxn27379_c)
   L-Arginine [extracellular] + L-Glutamine [extracellular] <-> L-Arginine [cytosol] + L-Glutamine [cytosol]

41. aspartate-glutamate peroxisomal shuttle (rxn09865_c)
   L-Glutamate [extracellular] + L-Aspartate [extracellular] <-> L-Glutamate [cytosol] + L-Aspartate [cytosol]

42. Cotransport of L-glycine and H+ (rxn42058_c)
   2 Glycine [extracellular] + 2 H+ [extracellular] <-> 2 Glycine [cytosol] + 2 H+ [cytosol]

43. Cotransport of L-serine and H+ (rxn42988_c)
   2 L-Serine [extracellular] + 2 H+ [extracellular] <-> 2 L-Serine [cytosol] + 2 H+ [cytosol]

44. D-Glucose Transport Via Pep:Pyr Pts (rxn05226_c)
   D-Glucose [extracellular] + Phosphoenolpyruvate [cytosol] -> Pyruvate [cytosol] + D-glucose-6-phosphate [cytosol]

45. Trans-Rxnbwi-115637.Ce.Maizeexp.Ile_Ile (rxn05244_c)
   H+ [extracellular] + L-Isoleucine [extracellular] <-> H+ [cytosol] + L-Isoleucine [cytosol]

46. L-lysine transport via diffusion (extracellular to periplasm) (rxn08856_c)
   L-Lysine [extracellular] <-> L-Lysine [cytosol]